# Metabolic pathways - Chlamydia trachomatis L2b/CV204 (part 2 of 3)
KEGG pathway ctrv01100
Organism: Chlamydia trachomatis L2b/CV204 (Prokaryotes > Bacteria > Chlamydiota > Chlamydia)
Derived from the reference map by orthology, which does not show that the pathway is active here.

[Reductive pentose phosphate cycle (Calvin cycle) (module M00165, partly present)]
14) D-Ribulose 5-phosphate <=> D-Ribulose 1,5-bisphosphate. Reaction R01523. No gene is listed for this step.

[Riboflavin biosynthesis, plants and bacteria, GTP => riboflavin/FMN/FAD (module M00125, partly present)]
1) GTP <=> 2,5-Diamino-6-(5-phospho-D-ribosylamino)pyrimidin-4(3H)-one. Reaction R00425 (L2BCV204_00771), as in step 1 of module M00840.
2) 2,5-Diamino-6-(5-phospho-D-ribosylamino)pyrimidin-4(3H)-one <=> 5-Amino-6-(5'-phosphoribosylamino)uracil. 2,5-Diamino-6-(5-phospho-D-ribosylamino)pyrimidin-4(3H)-one + H2O <=> 5-Amino-6-(5'-phosphoribosylamino)uracil + Ammonia (R03459, EC 3.5.4.26). Catalysed by diaminohydroxyphosphoribosylaminopyrimidine deaminase / 5-amino-6-(5-phosphoribosylamino)uracil reductase: L2BCV204_00770.
3) 5-Amino-6-(5'-phosphoribosylamino)uracil <=> 5-Amino-6-(5'-phospho-D-ribitylamino)uracil. 5-Amino-6-(5'-phospho-D-ribitylamino)uracil + NADP+ <=> 5-Amino-6-(5'-phosphoribosylamino)uracil + NADPH + H+ (R03458, EC 1.1.1.193). Catalysed by diaminohydroxyphosphoribosylaminopyrimidine deaminase / 5-amino-6-(5-phosphoribosylamino)uracil reductase: L2BCV204_00770.
4) 5-Amino-6-(5'-phospho-D-ribitylamino)uracil <=> 5-Amino-6-(1-D-ribitylamino)uracil. Reaction R07280. No gene is listed for this step.
5) New starting compound: D-Ribulose 5-phosphate <=> L-3,4-Dihydroxybutan-2-one 4-phosphate. D-Ribulose 5-phosphate <=> L-3,4-Dihydroxybutan-2-one 4-phosphate + Formate (R07281, EC 4.1.99.12). Catalysed by 3,4-dihydroxy 2-butanone 4-phosphate synthase / GTP cyclohydrolase II: L2BCV204_00771.
6) 5-Amino-6-(1-D-ribitylamino)uracil + L-3,4-Dihydroxybutan-2-one 4-phosphate <=> 6,7-Dimethyl-8-(D-ribityl)lumazine. 5-Amino-6-(1-D-ribitylamino)uracil + L-3,4-Dihydroxybutan-2-one 4-phosphate <=> 6,7-Dimethyl-8-(D-ribityl)lumazine + 2 H2O + Orthophosphate (R04457, EC 2.5.1.78). Catalysed by 6,7-dimethyl-8-ribityllumazine synthase: L2BCV204_00772.
7) 6,7-Dimethyl-8-(D-ribityl)lumazine <=> Riboflavin. 2 6,7-Dimethyl-8-(D-ribityl)lumazine <=> Riboflavin + 5-Amino-6-(1-D-ribitylamino)uracil (R00066, EC 2.5.1.9). Catalysed by riboflavin synthase: L2BCV204_00419.
8) Riboflavin <=> FMN. ATP + Riboflavin <=> ADP + FMN (R00549, EC 2.7.1.26). Catalysed by riboflavin kinase / FMN adenylyltransferase: L2BCV204_00094.
9) FMN <=> FAD. ATP + FMN <=> Diphosphate + FAD (R00161, EC 2.7.7.2). Catalysed by riboflavin kinase / FMN adenylyltransferase: L2BCV204_00094.

[KDO2-lipid A biosynthesis, Raetz pathway, LpxL-LpxM type (module M00060, partly present)]
1) UDP-N-acetyl-alpha-D-glucosamine <=> UDP-3-O-(3-hydroxytetradecanoyl)-N-acetylglucosamine. (3R)-3-Hydroxytetradecanoyl-[acyl-carrier protein] + UDP-N-acetyl-alpha-D-glucosamine <=> Acyl-carrier protein + UDP-3-O-(3-hydroxytetradecanoyl)-N-acetylglucosamine (R04567, EC 2.3.1.129). Catalysed by UDP-N-acetylglucosamine acyltransferase: L2BCV204_00557.
2) UDP-3-O-(3-hydroxytetradecanoyl)-N-acetylglucosamine <=> UDP-3-O-(3-hydroxytetradecanoyl)-D-glucosamine. UDP-3-O-(3-hydroxytetradecanoyl)-N-acetylglucosamine + H2O <=> UDP-3-O-(3-hydroxytetradecanoyl)-D-glucosamine + Acetate (R04587, EC 3.5.1.108). Catalysed by UDP-3-O-[3-hydroxymyristoyl] N-acetylglucosamine deacetylase: L2BCV204_00559.
3) UDP-3-O-(3-hydroxytetradecanoyl)-D-glucosamine <=> UDP-2,3-bis(3-hydroxytetradecanoyl)glucosamine. UDP-3-O-(3-hydroxytetradecanoyl)-D-glucosamine + (3R)-3-Hydroxytetradecanoyl-[acyl-carrier protein] <=> UDP-2,3-bis(3-hydroxytetradecanoyl)glucosamine + Acyl-carrier protein (R04550, EC 2.3.1.191). Catalysed by UDP-3-O-[3-hydroxymyristoyl] glucosamine N-acyltransferase: L2BCV204_00248.
4) UDP-2,3-bis(3-hydroxytetradecanoyl)glucosamine <=> Lipid X. Reaction R04549. No gene is listed for this step.
5) UDP-2,3-bis(3-hydroxytetradecanoyl)glucosamine + Lipid X <=> Lipid A disaccharide. UDP-2,3-bis(3-hydroxytetradecanoyl)glucosamine + Lipid X <=> UDP + Lipid A disaccharide (R04606, EC 2.4.1.182). Catalysed by lipid-A-disaccharide synthase: L2BCV204_00425.
6) Lipid A disaccharide <=> 2,3,2'3'-Tetrakis(3-hydroxytetradecanoyl)-D-glucosaminyl-1,6-beta-D-glucosamine 1,4'-bisphosphate. ATP + Lipid A disaccharide <=> ADP + 2,3,2'3'-Tetrakis(3-hydroxytetradecanoyl)-D-glucosaminyl-1,6-beta-D-glucosamine 1,4'-bisphosphate (R04657, EC 2.7.1.130). Catalysed by tetraacyldisaccharide 4'-kinase: L2BCV204_00416.
7) 2,3,2'3'-Tetrakis(3-hydroxytetradecanoyl)-D-glucosaminyl-1,6-beta-D-glucosamine 1,4'-bisphosphate <=> 3-Deoxy-D-manno-octulosonyl-lipid IV(A). 2,3,2'3'-Tetrakis(3-hydroxytetradecanoyl)-D-glucosaminyl-1,6-beta-D-glucosamine 1,4'-bisphosphate + CMP-3-deoxy-D-manno-octulosonate <=> 3-Deoxy-D-manno-octulosonyl-lipid IV(A) + CMP (R04658, EC 2.4.99.12). Catalysed by 3-deoxy-D-manno-octulosonic-acid transferase: L2BCV204_00211.
8) 3-Deoxy-D-manno-octulosonyl-lipid IV(A) <=> KDO2-lipid IVA. 3-Deoxy-D-manno-octulosonyl-lipid IV(A) + CMP-3-deoxy-D-manno-octulosonate <=> KDO2-lipid IVA + CMP (R05074, EC 2.4.99.13). Catalysed by 3-deoxy-D-manno-octulosonic-acid transferase: L2BCV204_00211.
9) KDO2-lipid IVA <=> Lauroyl-KDO2-lipid IV(A). Dodecanoyl-[acyl-carrier protein] + KDO2-lipid IVA <=> Lauroyl-KDO2-lipid IV(A) + Acyl-carrier protein (R05146, EC 2.3.1.241). Catalysed by Kdo2-lipid IVA lauroyltransferase/acyltransferase: L2BCV204_00011.
10) Lauroyl-KDO2-lipid IV(A) <=> KDO2-lipid A. Reaction R05075. No gene is listed for this step.

[Gluconeogenesis, oxaloacetate => fructose-6P (module M00003, partly present)]
1) Oxaloacetate <=> Phosphoenolpyruvate. GTP + Oxaloacetate <=> GDP + Phosphoenolpyruvate + CO2 (R00431, EC 4.1.1.32). Catalysed by phosphoenolpyruvate carboxykinase (GTP): L2BCV204_00750. Alternatively: ITP + Oxaloacetate <=> IDP + Phosphoenolpyruvate + CO2 (R00726, EC 4.1.1.32). Catalysed by phosphoenolpyruvate carboxykinase (GTP): L2BCV204_00750.
2) Phosphoenolpyruvate <=> 2-Phospho-D-glycerate. Reaction R00658 (L2BCV204_00614), as in step 5 of module M00002.
3) 2-Phospho-D-glycerate <=> 3-Phospho-D-glycerate. Reaction R01518 (L2BCV204_00762), as in step 4 of module M00002.
4) 3-Phospho-D-glycerate <=> 3-Phospho-D-glyceroyl phosphate. Reaction R01512 (L2BCV204_00732), as in step 3 of module M00002.
5) 3-Phospho-D-glyceroyl phosphate <=> D-Glyceraldehyde 3-phosphate. Reaction R01061 (L2BCV204_00531), as in step 2 of module M00002.
6) D-Glyceraldehyde 3-phosphate <=> Glycerone phosphate. Reaction R01015 (L2BCV204_00337), as in step 1 of module M00002.
7) Glycerone phosphate + D-Glyceraldehyde 3-phosphate <=> D-Fructose 1,6-bisphosphate. Reaction R01068 (L2BCV204_00218), as in step 5 of module M00165.
8) D-Fructose 1,6-bisphosphate <=> D-Fructose 6-phosphate. Reaction R00762. No gene is listed for this step.

[C5 isoprenoid biosynthesis, non-mevalonate pathway (module M00096, partly present)]
1) D-Glyceraldehyde 3-phosphate + Pyruvate <=> 1-Deoxy-D-xylulose 5-phosphate. Pyruvate + D-Glyceraldehyde 3-phosphate <=> 1-Deoxy-D-xylulose 5-phosphate + CO2 (R05636, EC 2.2.1.7). Catalysed by 1-deoxy-D-xylulose-5-phosphate synthase: L2BCV204_00341.
2) 1-Deoxy-D-xylulose 5-phosphate <=> 2-C-Methyl-D-erythritol 4-phosphate. 2-C-Methyl-D-erythritol 4-phosphate + NADP+ <=> 1-Deoxy-D-xylulose 5-phosphate + NADPH + H+ (R05688, EC 1.1.1.267). Catalysed by 1-deoxy-D-xylulose-5-phosphate reductoisomerase: L2BCV204_00074.
3) 2-C-Methyl-D-erythritol 4-phosphate <=> 4-(Cytidine 5'-diphospho)-2-C-methyl-D-erythritol. 2-C-Methyl-D-erythritol 4-phosphate + CTP <=> 4-(Cytidine 5'-diphospho)-2-C-methyl-D-erythritol + Diphosphate (R05633, EC 2.7.7.60). Catalysed by 2-C-methyl-D-erythritol 4-phosphate cytidylyltransferase: L2BCV204_00481.
4) 4-(Cytidine 5'-diphospho)-2-C-methyl-D-erythritol <=> 2-Phospho-4-(cytidine 5'-diphospho)-2-C-methyl-D-erythritol. 4-(Cytidine 5'-diphospho)-2-C-methyl-D-erythritol + ATP <=> 2-Phospho-4-(cytidine 5'-diphospho)-2-C-methyl-D-erythritol + ADP (R05634, EC 2.7.1.148). Catalysed by 4-diphosphocytidyl-2-C-methyl-D-erythritol kinase: L2BCV204_00853.
5) 2-Phospho-4-(cytidine 5'-diphospho)-2-C-methyl-D-erythritol <=> 2-C-Methyl-D-erythritol 2,4-cyclodiphosphate. 2-Phospho-4-(cytidine 5'-diphospho)-2-C-methyl-D-erythritol <=> 2-C-Methyl-D-erythritol 2,4-cyclodiphosphate + CMP (R05637, EC 4.6.1.12). Catalysed by 2-C-methyl-D-erythritol 2,4-cyclodiphosphate synthase: L2BCV204_00452.
6) 2-C-Methyl-D-erythritol 2,4-cyclodiphosphate <=> 1-Hydroxy-2-methyl-2-butenyl 4-diphosphate. 2-C-Methyl-D-erythritol 2,4-cyclodiphosphate + 2 Reduced ferredoxin <=> 1-Hydroxy-2-methyl-2-butenyl 4-diphosphate + H2O + 2 Oxidized ferredoxin (R08689, EC 1.17.7.1). Catalysed by (E)-4-hydroxy-3-methylbut-2-enyl-diphosphate synthase: L2BCV204_00059. Alternatively: 1-Hydroxy-2-methyl-2-butenyl 4-diphosphate + H2O + Oxidized flavodoxin <=> 2-C-Methyl-D-erythritol 2,4-cyclodiphosphate + Reduced flavodoxin (R10859, EC 1.17.7.3). Catalysed by (E)-4-hydroxy-3-methylbut-2-enyl-diphosphate synthase: L2BCV204_00059.
7) 1-Hydroxy-2-methyl-2-butenyl 4-diphosphate <=> Isopentenyl diphosphate. 1-Hydroxy-2-methyl-2-butenyl 4-diphosphate + 2 Reduced ferredoxin + 2 H+ <=> Isopentenyl diphosphate + 2 Oxidized ferredoxin + H2O (R05884, EC 1.17.7.4). Catalysed by 4-hydroxy-3-methylbut-2-en-1-yl diphosphate reductase: L2BCV204_00916.
8) Isopentenyl diphosphate <=> Dimethylallyl diphosphate. Reaction R01123. No gene is listed for this step.

[Pimeloyl-ACP biosynthesis, BioC-BioH pathway, malonyl-ACP => pimeloyl-ACP (module M00572, partly present)]
1) Malonyl-[acyl-carrier protein] <=> Malonyl-[acp] methyl ester. Reaction R09543. No gene is listed for this step.
2) Malonyl-[acp] methyl ester <=> 3-Ketoglutaryl-[acp] methyl ester. Malonyl-[acp] methyl ester + Malonyl-[acyl-carrier protein] <=> 3-Ketoglutaryl-[acp] methyl ester + CO2 + Acyl-carrier protein (R10115, EC 2.3.1.179). Catalysed by 3-oxoacyl-[acyl-carrier-protein] synthase II: L2BCV204_00818.
3) 3-Ketoglutaryl-[acp] methyl ester <=> 3-Hydroxyglutaryl-[acp] methyl ester. 3-Ketoglutaryl-[acp] methyl ester + NADPH + H+ <=> 3-Hydroxyglutaryl-[acp] methyl ester + NADP+ (R10116, EC 1.1.1.100). Catalysed by 3-oxoacyl-[acyl-carrier protein] reductase: L2BCV204_00242.
4) 3-Hydroxyglutaryl-[acp] methyl ester <=> Enoylglutaryl-[acp] methyl ester. 3-Hydroxyglutaryl-[acp] methyl ester <=> Enoylglutaryl-[acp] methyl ester + H2O (R10117, EC 4.2.1.59). Catalysed by 3-hydroxyacyl-[acyl-carrier-protein] dehydratase: L2BCV204_00558.
5) Enoylglutaryl-[acp] methyl ester <=> Glutaryl-[acp] methyl ester. Enoylglutaryl-[acp] methyl ester + NADPH + H+ <=> Glutaryl-[acp] methyl ester + NADP+ (R10118, EC 1.3.1.10). Catalysed by enoyl-[acyl-carrier protein] reductase I: L2BCV204_00105.
6) Glutaryl-[acp] methyl ester <=> 3-Ketopimeloyl-[acp] methyl ester. Glutaryl-[acp] methyl ester + Malonyl-[acyl-carrier protein] <=> 3-Ketopimeloyl-[acp] methyl ester + CO2 + Acyl-carrier protein (R10119, EC 2.3.1.179). Catalysed by 3-oxoacyl-[acyl-carrier-protein] synthase II: L2BCV204_00818.
7) 3-Ketopimeloyl-[acp] methyl ester <=> 3-Hydroxypimeloyl-[acp] methyl ester. 3-Ketopimeloyl-[acp] methyl ester + NADPH + H+ <=> 3-Hydroxypimeloyl-[acp] methyl ester + NADP+ (R10120, EC 1.1.1.100). Catalysed by 3-oxoacyl-[acyl-carrier protein] reductase: L2BCV204_00242.
8) 3-Hydroxypimeloyl-[acp] methyl ester <=> Enoylpimeloyl-[acp] methyl ester. 3-Hydroxypimeloyl-[acp] methyl ester <=> Enoylpimeloyl-[acp] methyl ester + H2O (R10121, EC 4.2.1.59). Catalysed by 3-hydroxyacyl-[acyl-carrier-protein] dehydratase: L2BCV204_00558.
9) Enoylpimeloyl-[acp] methyl ester <=> Pimeloyl-[acyl-carrier protein] methyl ester. Enoylpimeloyl-[acp] methyl ester + NADPH + H+ <=> Pimeloyl-[acyl-carrier protein] methyl ester + NADP+ (R10122, EC 1.3.1.10). Catalysed by enoyl-[acyl-carrier protein] reductase I: L2BCV204_00105.
10) Pimeloyl-[acyl-carrier protein] methyl ester <=> Pimeloyl-[acyl-carrier protein]. Reaction R09725. No gene is listed for this step.

[Heme biosynthesis, bacteria, glutamyl-tRNA => coproporphyrin III => heme (module M00926, partly present)]
1) L-Glutamyl-tRNA(Glu) <=> (S)-4-Amino-5-oxopentanoate. Reaction R04109 (L2BCV204_00696), as in step 2 of module M00121.
2) (S)-4-Amino-5-oxopentanoate <=> 5-Aminolevulinate. Reaction R02272 (L2BCV204_00213), as in step 3 of module M00121.
3) 5-Aminolevulinate <=> Porphobilinogen. Reaction R00036 (L2BCV204_00664), as in step 4 of module M00121.
4) Porphobilinogen <=> Hydroxymethylbilane. Reaction R00084 (L2BCV204_00304), as in step 5 of module M00121.
5) Hydroxymethylbilane <=> Uroporphyrinogen III. Reaction R03165 (L2BCV204_00451), as in step 6 of module M00121.
6) Uroporphyrinogen III <=> Coproporphyrinogen III. Reaction R03197 (L2BCV204_00791), as in step 7 of module M00121.
7) Coproporphyrinogen III <=> Coproporphyrin III. Coproporphyrinogen III + 3 Oxygen <=> Coproporphyrin III + 3 Hydrogen peroxide (R04178, EC 1.3.3.15). Catalysed by protoporphyrinogen/coproporphyrinogen III oxidase: L2BCV204_00789.
8) Coproporphyrin III <=> Fe-coproporphyrin III. Fe-coproporphyrin III + 2 H+ <=> Coproporphyrin III + Fe2+ (R11329, EC 4.99.1.9). Catalysed by protoporphyrin/coproporphyrin ferrochelatase: L2BCV204_00509.
9) Fe-coproporphyrin III <=> Heme. Reaction R11522. No gene is listed for this step.

[Lysine biosynthesis, DAP aminotransferase pathway, aspartate => lysine (module M00527, partly present)]
1) L-Aspartate <=> 4-Phospho-L-aspartate. ATP + L-Aspartate <=> ADP + 4-Phospho-L-aspartate (R00480, EC 2.7.2.4). Catalysed by aspartate kinase: L2BCV204_00375.
2) 4-Phospho-L-aspartate <=> L-Aspartate 4-semialdehyde. L-Aspartate 4-semialdehyde + Orthophosphate + NADP+ <=> 4-Phospho-L-aspartate + NADPH + H+ (R02291, EC 1.2.1.11). Catalysed by aspartate-semialdehyde dehydrogenase: L2BCV204_00376.
3) L-Aspartate 4-semialdehyde <=> (2S,4S)-4-Hydroxy-2,3,4,5-tetrahydrodipicolinate. L-Aspartate 4-semialdehyde + Pyruvate <=> (2S,4S)-4-Hydroxy-2,3,4,5-tetrahydrodipicolinate + H2O (R10147, EC 4.3.3.7). Catalysed by 4-hydroxy-tetrahydrodipicolinate synthase: L2BCV204_00374.
4) (2S,4S)-4-Hydroxy-2,3,4,5-tetrahydrodipicolinate <=> 2,3,4,5-Tetrahydrodipicolinate. 2,3,4,5-Tetrahydrodipicolinate + NAD+ + H2O <=> (2S,4S)-4-Hydroxy-2,3,4,5-tetrahydrodipicolinate + NADH + H+ (R04198, EC 1.17.1.8). Catalysed by 4-hydroxy-tetrahydrodipicolinate reductase: L2BCV204_00377. Alternatively: 2,3,4,5-Tetrahydrodipicolinate + NADP+ + H2O <=> (2S,4S)-4-Hydroxy-2,3,4,5-tetrahydrodipicolinate + NADPH + H+ (R04199, EC 1.17.1.8). Catalysed by 4-hydroxy-tetrahydrodipicolinate reductase: L2BCV204_00377.
5) 2,3,4,5-Tetrahydrodipicolinate <=> LL-2,6-Diaminoheptanedioate. LL-2,6-Diaminoheptanedioate + 2-Oxoglutarate <=> 2,3,4,5-Tetrahydrodipicolinate + L-Glutamate + H2O (R07613, EC 2.6.1.83). Catalysed by LL-diaminopimelate aminotransferase: L2BCV204_00404.
6) LL-2,6-Diaminoheptanedioate <=> meso-2,6-Diaminoheptanedioate (R02735, EC 5.1.1.7). Catalysed by diaminopimelate epimerase: L2BCV204_00448.
7) meso-2,6-Diaminoheptanedioate <=> L-Lysine. Reaction R00451. No gene is listed for this step.

[UDP-MurNAc biosynthesis, Fru-6P => UDP-MurNAc (module M00995, partly present)]
1) D-Fructose 6-phosphate <=> D-Glucosamine 6-phosphate. Reaction R00768 (L2BCV204_00868), as in step 1 of module M00909.
2) D-Glucosamine 6-phosphate <=> alpha-D-Glucosamine 1-phosphate. Reaction R02060 (L2BCV204_00867), as in step 2 of module M00909.
3) alpha-D-Glucosamine 1-phosphate <=> N-Acetyl-alpha-D-glucosamine 1-phosphate. Reaction R05332 (L2BCV204_00659), as in step 3 of module M00909.
4) N-Acetyl-alpha-D-glucosamine 1-phosphate <=> UDP-N-acetyl-alpha-D-glucosamine. Reaction R00416 (L2BCV204_00755), as in step 4 of module M00909.
5) UDP-N-acetyl-alpha-D-glucosamine <=> UDP-N-acetyl-3-(1-carboxyvinyl)-D-glucosamine. Phosphoenolpyruvate + UDP-N-acetyl-alpha-D-glucosamine <=> UDP-N-acetyl-3-(1-carboxyvinyl)-D-glucosamine + Orthophosphate (R00660, EC 2.5.1.7). Catalysed by UDP-N-acetylglucosamine 1-carboxyvinyltransferase: L2BCV204_00474.
6) UDP-N-acetyl-3-(1-carboxyvinyl)-D-glucosamine <=> UDP-N-acetylmuramate. UDP-N-acetylmuramate + NAD+ <=> UDP-N-acetyl-3-(1-carboxyvinyl)-D-glucosamine + NADH + H+ (R03191, EC 1.3.1.98). Catalysed by UDP-N-acetylmuramate dehydrogenase: L2BCV204_00884. Alternatively: UDP-N-acetylmuramate + NADP+ <=> UDP-N-acetyl-3-(1-carboxyvinyl)-D-glucosamine + NADPH + H+ (R03192, EC 1.3.1.98). Catalysed by UDP-N-acetylmuramate dehydrogenase: L2BCV204_00884.

[Pyrimidine deoxyribonucleotide biosynthesis, UDP => dTTP (module M00938, partly present)]
1) UDP <=> dUDP. Reaction R02018 (L2BCV204_00880, L2BCV204_00881), as in step 7 of module M00053.
2) dUDP <=> dUTP. Reaction R02331 (L2BCV204_00525), as in step 8 of module M00053.
3) dUTP <=> dUMP. dUTP + H2O <=> dUMP + Diphosphate (R02100, EC 3.6.1.23). Catalysed by dUTP diphosphatase: L2BCV204_00297.
4) dUMP <=> dTMP. Reaction R02101 or R06613. No gene is listed for this step.
5) dTMP <=> dTDP. ATP + dTMP <=> ADP + dTDP (R02094, EC 2.7.4.9). Catalysed by dTMP kinase: L2BCV204_00189.
6) dTDP <=> dTTP. ATP + dTDP <=> ADP + dTTP (R02093, EC 2.7.4.6). Catalysed by nucleoside-diphosphate kinase: L2BCV204_00525.

[Adenine ribonucleotide degradation, AMP => Urate (module M00958, partly present)]
1) AMP <=> IMP. Reaction R00181. No gene is listed for this step.
2) IMP <=> Inosine. IMP + H2O <=> Inosine + Orthophosphate (R01126, EC 3.1.3.5). Catalysed by 5'/3'-nucleotidase: L2BCV204_00221.
3) From the substrate of step 1: AMP <=> Adenosine. AMP + H2O <=> Adenosine + Orthophosphate (R00183, EC 3.1.3.5). Catalysed by 5'/3'-nucleotidase: L2BCV204_00221.
4) Adenosine <=> Inosine. Adenosine + H2O <=> Inosine + Ammonia (R01560, EC 3.5.4.4). Catalysed by purine-nucleoside/S-methyl-5'-thioadenosine phosphorylase / adenosine deaminase: L2BCV204_00058.
5) Inosine <=> Hypoxanthine. Inosine + Orthophosphate <=> Hypoxanthine + alpha-D-Ribose 1-phosphate (R01863, EC 2.4.2.1). Catalysed by purine-nucleoside/S-methyl-5'-thioadenosine phosphorylase / adenosine deaminase: L2BCV204_00058.
6) Hypoxanthine <=> Xanthine. Reaction R01768 or R01769. No gene is listed for this step.
7) Xanthine <=> Urate. Reaction R02103 or R02107. No gene is listed for this step.

[C10-C20 isoprenoid biosynthesis, bacteria (module M00364, partly present)]
1) Dimethylallyl diphosphate + Isopentenyl diphosphate <=> Geranyl diphosphate. Dimethylallyl diphosphate + Isopentenyl diphosphate <=> Diphosphate + Geranyl diphosphate (R01658, EC 2.5.1.1). Catalysed by geranylgeranyl diphosphate synthase, type II: L2BCV204_00658.
2) Geranyl diphosphate + Isopentenyl diphosphate <=> trans,trans-Farnesyl diphosphate. Geranyl diphosphate + Isopentenyl diphosphate <=> Diphosphate + trans,trans-Farnesyl diphosphate (R02003, EC 2.5.1.10). Catalysed by geranylgeranyl diphosphate synthase, type II: L2BCV204_00658.
3) trans,trans-Farnesyl diphosphate + Isopentenyl diphosphate <=> Geranylgeranyl diphosphate. trans,trans-Farnesyl diphosphate + Isopentenyl diphosphate <=> Diphosphate + Geranylgeranyl diphosphate (R02061, EC 2.5.1.29). Catalysed by geranylgeranyl diphosphate synthase, type II: L2BCV204_00658.

[CMP-KDO biosynthesis, ribulose-5P => CMP-KDO (module M00063, partly present)]
1) D-Ribulose 5-phosphate <=> D-Arabinose 5-phosphate. D-Arabinose 5-phosphate <=> D-Ribulose 5-phosphate (R01530, EC 5.3.1.13). Catalysed by arabinose-5-phosphate isomerase: L2BCV204_00413.
2) D-Arabinose 5-phosphate <=> 3-Deoxy-D-manno-octulosonate 8-phosphate. 3-Deoxy-D-manno-octulosonate 8-phosphate + Orthophosphate <=> Phosphoenolpyruvate + D-Arabinose 5-phosphate + H2O (R03254, EC 2.5.1.55). Catalysed by 2-dehydro-3-deoxyphosphooctonate aldolase (KDO 8-P synthase): L2BCV204_00688.
3) 3-Deoxy-D-manno-octulosonate 8-phosphate <=> 3-Deoxy-D-manno-octulosonate. Reaction R03350. No gene is listed for this step.
4) 3-Deoxy-D-manno-octulosonate <=> CMP-3-deoxy-D-manno-octulosonate. CTP + 3-Deoxy-D-manno-octulosonate <=> Diphosphate + CMP-3-deoxy-D-manno-octulosonate (R03351, EC 2.7.7.38). Catalysed by 3-deoxy-manno-octulosonate cytidylyltransferase (CMP-KDO synthetase): L2BCV204_00183.

[C1-unit interconversion, prokaryotes (module M00140, partly present)]
1) Tetrahydrofolate <=> 5,10-Methylenetetrahydrofolate. 5,10-Methylenetetrahydrofolate + Glycine + H2O <=> Tetrahydrofolate + L-Serine (R00945, EC 2.1.2.1). Catalysed by glycine hydroxymethyltransferase: L2BCV204_00450.
2) 5,10-Methylenetetrahydrofolate <=> 5,10-Methenyltetrahydrofolate. 5,10-Methylenetetrahydrofolate + NADP+ <=> 5,10-Methenyltetrahydrofolate + NADPH (R01220, EC 1.5.1.5). Catalysed by methylenetetrahydrofolate dehydrogenase (NADP+) / methenyltetrahydrofolate cyclohydrolase: L2BCV204_00081.
3) 5,10-Methenyltetrahydrofolate <=> 10-Formyltetrahydrofolate. 5,10-Methenyltetrahydrofolate + H2O <=> 10-Formyltetrahydrofolate + H+ (R01655, EC 3.5.4.9). Catalysed by methylenetetrahydrofolate dehydrogenase (NADP+) / methenyltetrahydrofolate cyclohydrolase: L2BCV204_00081.
4) 10-Formyltetrahydrofolate <=> Tetrahydrofolate. Reaction R00943. No gene is listed for this step.

[Adenine ribonucleotide biosynthesis, IMP => ADP,ATP (module M00049, partly present)]
1) IMP <=> N6-(1,2-Dicarboxyethyl)-AMP. Reaction R01135. No gene is listed for this step.
2) N6-(1,2-Dicarboxyethyl)-AMP <=> AMP. Reaction R01083. No gene is listed for this step.
3) AMP <=> ADP. ATP + AMP <=> 2 ADP (R00127, EC 2.7.4.3). Catalysed by adenylate kinase: L2BCV204_00130.
4) ADP <=> ATP. ATP + NDP <=> ADP + Nucleoside triphosphate (R00331, EC 2.7.4.6). Catalysed by nucleoside-diphosphate kinase: L2BCV204_00525.

[Guanine ribonucleotide biosynthesis, IMP => GDP,GTP (module M00050, partly present)]
1) IMP <=> Xanthosine 5'-phosphate. Reaction R01130. No gene is listed for this step.
2) Xanthosine 5'-phosphate <=> GMP. Reaction R01230 or R01231. No gene is listed for this step.
3) GMP <=> GDP. ATP + GMP <=> ADP + GDP (R00332, EC 2.7.4.8). Catalysed by guanylate kinase: L2BCV204_00032.
4) GDP <=> GTP. ATP + GDP <=> ADP + GTP (R00330, EC 2.7.4.6). Catalysed by nucleoside-diphosphate kinase: L2BCV204_00525.

[Triacylglycerol biosynthesis (module M00089, partly present)]
1) sn-Glycerol 3-phosphate <=> 1-Acyl-sn-glycerol 3-phosphate. sn-Glycerol 3-phosphate + Acyl-CoA <=> 1-Acyl-sn-glycerol 3-phosphate + CoA (R00851, EC 2.3.1.15). Catalysed by glycerol-3-phosphate O-acyltransferase: L2BCV204_00857.
2) 1-Acyl-sn-glycerol 3-phosphate <=> Phosphatidate. Phosphatidate + CoA <=> 1-Acyl-sn-glycerol 3-phosphate + Acyl-CoA (R02241, EC 2.3.1.51). Catalysed by 1-acyl-sn-glycerol-3-phosphate acyltransferase: L2BCV204_00472, L2BCV204_00823.
3) Phosphatidate <=> 1,2-Diacyl-sn-glycerol. Reaction R02239. No gene is listed for this step.
4) 1,2-Diacyl-sn-glycerol <=> Triacylglycerol. Reaction R02251. No gene is listed for this step.

[Lipoic acid biosynthesis, plants and bacteria, octanoyl-ACP => dihydrolipoyl-E2/H (module M00881, partly present)]
1) Octanoyl-[acp] <=> [Lipoyl-carrier protein E2]-N6-octanoyl-L-lysine. Reaction R12427. No gene is listed for this step.
2) [Lipoyl-carrier protein E2]-N6-octanoyl-L-lysine <=> Enzyme N6-(dihydrolipoyl)lysine. [Lipoyl-carrier protein E2]-N6-octanoyl-L-lysine + [Fe-S] cluster scaffold protein carrying a [4Fe-4S]2+ cluster + 2 S-Adenosyl-L-methionine + 2 Reduced [2Fe-2S] ferredoxin + 8 H+ <=> Enzyme N6-(dihydrolipoyl)lysine + [Fe-S] cluster scaffold protein + 2 Hydrogen sulfide + 4 Fe2+ + 2 L-Methionine + 2 5'-Deoxyadenosine + 2 Oxidized [2Fe-2S] ferredoxin (R12423, EC 2.8.1.8). Catalysed by lipoyl synthase: L2BCV204_00585.
3) From the substrate of step 1: Octanoyl-[acp] <=> [Glycine cleavage system H]-N6-octanoyl-L-lysine. Reaction R12428. No gene is listed for this step.
4) [Glycine cleavage system H]-N6-octanoyl-L-lysine <=> Dihydrolipoylprotein. [Glycine cleavage system H]-N6-octanoyl-L-lysine + [Fe-S] cluster scaffold protein carrying a [4Fe-4S]2+ cluster + 2 S-Adenosyl-L-methionine + 2 Reduced [2Fe-2S] ferredoxin + 8 H+ <=> Dihydrolipoylprotein + [Fe-S] cluster scaffold protein + 2 Hydrogen sulfide + 4 Fe2+ + 2 L-Methionine + 2 5'-Deoxyadenosine + 2 Oxidized [2Fe-2S] ferredoxin (R12424, EC 2.8.1.8). Catalysed by lipoyl synthase: L2BCV204_00585.

[Guanine ribonucleotide degradation, GMP => Urate (module M00959, partly present)]
1) GMP <=> Guanosine. GMP + H2O <=> Guanosine + Orthophosphate (R01227, EC 3.1.3.5). Catalysed by 5'/3'-nucleotidase: L2BCV204_00221.
2) Guanosine <=> Guanine. Guanosine + Orthophosphate <=> Guanine + alpha-D-Ribose 1-phosphate (R02147, EC 2.4.2.1). Catalysed by purine-nucleoside/S-methyl-5'-thioadenosine phosphorylase / adenosine deaminase: L2BCV204_00058.
3) Guanine <=> Xanthine. Reaction R01676. No gene is listed for this step.
4) Xanthine <=> Urate. Reaction R02103 or R02107. No gene is listed for this step.

[Further reactions]
  5'-Methylthioadenosine <=> S-Methyl-5-thio-D-ribose 1-phosphate. 5'-Methylthioadenosine + Orthophosphate <=> Adenine + S-Methyl-5-thio-D-ribose 1-phosphate (R01402, EC 2.4.2.28). Catalysed by purine-nucleoside/S-methyl-5'-thioadenosine phosphorylase / adenosine deaminase: L2BCV204_00058.
  trans-Anhydromevalonate 5-phosphate <=> Isopentenyl phosphate. trans-Anhydromevalonate 5-phosphate <=> Isopentenyl phosphate + CO2 (R12895, EC 4.1.1.126). Catalysed by flavin prenyltransferase: L2BCV204_00223.
  D-Fructose 6-phosphate <=> D-Fructose 1,6-bisphosphate. ATP + D-Fructose 6-phosphate <=> ADP + D-Fructose 1,6-bisphosphate (R00756, EC 2.7.1.11). Catalysed by 6-phosphofructokinase 1: L2BCV204_00206.
  Glycine <=> Ammonia. Glycine + Tetrahydrofolate + NAD+ <=> 5,10-Methylenetetrahydrofolate + Ammonia + CO2 + NADH + H+ (R01221, EC 1.4.1.27). Catalysed by dihydrolipoyl dehydrogenase: L2BCV204_00584; glycine cleavage system H protein: L2BCV204_00287.
  Demethylmenaquinol <=> Menaquinol. Demethylmenaquinol + S-Adenosyl-L-methionine <=> Menaquinol + S-Adenosyl-L-homocysteine (R09736, EC 2.1.1.163). Catalysed by demethylmenaquinone methyltransferase / 2-methoxy-6-polyprenyl-1,4-benzoquinol methylase: L2BCV204_00446.
  4-Hydroxybenzoate + all-trans-Polyprenyl diphosphate <=> 4-Hydroxy-3-polyprenylbenzoate. all-trans-Polyprenyl diphosphate + 4-Hydroxybenzoate <=> 4-Hydroxy-3-polyprenylbenzoate + Diphosphate (R05000, EC 2.5.1.39). Catalysed by 4-hydroxybenzoate polyprenyltransferase: L2BCV204_00222.
  4-Hydroxy-3-polyprenylbenzoate <=> 2-Polyprenylphenol. 2-Polyprenylphenol + CO2 <=> 4-Hydroxy-3-polyprenylbenzoate (R04985, EC 4.1.1.98). Catalysed by flavin prenyltransferase: L2BCV204_00223.
  2-Methoxy-6-all-trans-polyprenyl-1,4-benzoquinol <=> 5-Methoxy-2-methyl-3-(all-trans-polyprenyl)benzene-1,4-diol. S-Adenosyl-L-methionine + 2-Methoxy-6-all-trans-polyprenyl-1,4-benzoquinol <=> S-Adenosyl-L-homocysteine + 5-Methoxy-2-methyl-3-(all-trans-polyprenyl)benzene-1,4-diol (R09737, EC 2.1.1.201). Catalysed by demethylmenaquinone methyltransferase / 2-methoxy-6-polyprenyl-1,4-benzoquinol methylase: L2BCV204_00446.
  4-Methyl-2-oxopentanoate + Thiamin diphosphate <=> 3-Methyl-1-hydroxybutyl-ThPP + CO2 (R07601, EC 1.2.4.4). Catalysed by 2-oxoisovalerate dehydrogenase E1 component: L2BCV204_00351.
  3-Methyl-1-hydroxybutyl-ThPP + Enzyme N6-(lipoyl)lysine <=> [Dihydrolipoyllysine-residue (2-methylpropanoyl)transferase] S-(3-methylbutanoyl)dihydrolipoyllysine + Thiamin diphosphate (R07602, EC 1.2.4.4). Catalysed by 2-oxoisovalerate dehydrogenase E1 component: L2BCV204_00351.
  D-Mannose 6-phosphate <=> D-Mannose 1-phosphate (R01818, EC 5.4.2.8). Catalysed by phosphomannomutase: L2BCV204_00300.
  Oxaloacetate <=> L-Aspartate. L-Aspartate + 2-Oxoglutarate <=> Oxaloacetate + L-Glutamate (R00355, EC 2.6.1.1). Catalysed by aspartate aminotransferase: L2BCV204_00669.
  Anthraniloyl-CoA <=> 2-Methylquinolin-4-ol. Anthraniloyl-CoA + 2 Malonyl-CoA <=> 2-Methylquinolin-4-ol + 3 CO2 + 3 CoA (R12049, EC 2.3.1.-). Catalysed by acyl carrier protein: L2BCV204_00241.
  Indoleglycerol phosphate <=> Indole. Indoleglycerol phosphate <=> Indole + D-Glyceraldehyde 3-phosphate (R02340, EC 4.2.1.20). Catalysed by tryptophan synthase alpha chain: L2BCV204_00171; tryptophan synthase beta chain: L2BCV204_00170.
  Pimeloyl-[acyl-carrier protein] <=> 8-Amino-7-oxononanoate. Pimeloyl-[acyl-carrier protein] + L-Alanine <=> 8-Amino-7-oxononanoate + Acyl-carrier protein + CO2 (R10124, EC 2.3.1.47). Catalysed by 8-amino-7-oxononanoate synthase: L2BCV204_00825.
  Pimeloyl-CoA <=> 8-Amino-7-oxononanoate. Pimeloyl-CoA + L-Alanine <=> 8-Amino-7-oxononanoate + CoA + CO2 (R03210, EC 2.3.1.47). Catalysed by 8-amino-7-oxononanoate synthase: L2BCV204_00825.
  Starch <=> Maltodextrin. Starch + n H2O <=> (n+1) Maltodextrin (R11261, EC 3.2.1.68). Catalysed by isoamylase: L2BCV204_00044.
  3-[(1-Carboxyvinyl)oxy]benzoate <=> 6-Amino-6-deoxyfutalosine. S-Adenosyl-L-methionine + 3-[(1-Carboxyvinyl)oxy]benzoate + H2O <=> 6-Amino-6-deoxyfutalosine + L-Methionine + HCO3- (R10667, EC 2.5.1.120). Catalysed by aminodeoxyfutalosine synthase: L2BCV204_00444.
  Dehypoxanthine futalosine <=> Cyclic dehypoxanthine futalosine. Dehypoxanthine futalosine + S-Adenosyl-L-methionine <=> Cyclic dehypoxanthine futalosine + 5'-Deoxyadenosine + L-Methionine (R08588, EC 1.21.98.1). Catalysed by cyclic dehypoxanthinyl futalosine synthase: L2BCV204_00815.
  Indoleglycerol phosphate <=> L-Tryptophan. L-Serine + Indoleglycerol phosphate <=> L-Tryptophan + D-Glyceraldehyde 3-phosphate + H2O (R02722, EC 4.2.1.20). Catalysed by tryptophan synthase alpha chain: L2BCV204_00171; tryptophan synthase beta chain: L2BCV204_00170.
  (2R)-3-Sulfolactate <=> 3-Sulfopyruvate. (2R)-3-Sulfolactate + NAD+ <=> 3-Sulfopyruvate + NADH + H+ (R07136, EC 1.1.1.37). Catalysed by malate dehydrogenase: L2BCV204_00389.
  L-Tyrosine <=> 3-(4-Hydroxyphenyl)pyruvate. L-Tyrosine + 2-Oxoglutarate <=> 3-(4-Hydroxyphenyl)pyruvate + L-Glutamate (R00734, EC 2.6.1.1). Catalysed by aspartate aminotransferase: L2BCV204_00669.
